Pentose phosphate pathway in Flavobacterium psychrophilum JIP02/86
Subsystem of KBase model GCF_000064305.2, a genome-scale metabolic model of Flavobacterium psychrophilum JIP02/86. It holds 8 reactions and 8 genes.
The model file names no subsystems; reactions are grouped by the subsystem or pathway that their identifiers have in BiGG, VMH, KEGG or MetaCyc, so a group may be only a fragment of its pathway.

1. ATP:D-ribose 5-phosphotransferase, EC 2.7.1.15
   ATP + D-Ribose ⇌ ADP + H+ + ribose-5-phosphate  (cytosol)
   Genes: FP0197

2. D-ribose-5-phosphate aldose-ketose-isomerase, EC 5.3.1.6
   ribose-5-phosphate ⇌ D-Ribulose5-phosphate  (cytosol)
   Genes: FP2488

3. D-Ribulose-5-phosphate 3-epimerase, EC 5.1.3.1
   D-Ribulose5-phosphate ⇌ D-Xylulose5-phosphate  (cytosol)
   Genes: FP2049

4. Sedoheptulose-7-phosphate:D-glyceraldehyde-3-phosphate glycolaldehyde transferase, EC 2.2.1.1
   Glyceraldehyde3-phosphate + Sedoheptulose7-phosphate ⇌ ribose-5-phosphate + D-Xylulose5-phosphate  (cytosol)
   Genes: FP0683 or FP0682

5. ATP:D-ribose-5-phosphate diphosphotransferase, EC 2.7.6.1
   ATP + ribose-5-phosphate ⇌ AMP + H+ + PRPP  (cytosol)
   Genes: FP0147

6. 2-deoxy-D-ribose-5-phosphate acetaldehyde-lyase (D-glyceraldehyde-3-phosphate-forming), EC 4.1.2.4
   deoxyribose-5-phosphate ⇌ Acetaldehyde + Glyceraldehyde3-phosphate  (cytosol)
   Genes: FP2118

7. sedoheptulose-7-phosphate:D-glyceraldehyde-3-phosphate glyceronetransferase, EC 2.2.1.2
   Glyceraldehyde3-phosphate + Sedoheptulose7-phosphate ⇌ D-fructose-6-phosphate + D-Erythrose4-phosphate  (cytosol)
   Genes: FP1048

8. Deoxyribokinase, EC 2.7.1.15
   ADP + H+ + deoxyribose-5-phosphate ⇌ ATP + Thyminose  (cytosol)
   Genes: FP0197

Genes: FP2488, FP0197, FP2049, FP1048, FP2118, FP0147, FP0683, FP0682